Reactions with no subsystem in Weissella ceti (part 2 of 2)
Subsystem of KBase model GCF_000750535.1, a genome-scale metabolic model of Weissella ceti. It holds 211 reactions and 149 genes.

99. 6-methyl-trans-oct-2-enoyl-ACP:NAD+ oxidoreductase (A-specific) (rxn05434_c0), EC 1.3.1.0
   NADH + H+ + 6-methyl-trans-oct-2-enoyl-ACP → NAD + 6-methyl-octanoyl-ACP  (cytosol)

100. 6-methyl-octanoyl-ACP:malonyl-[acyl-carrier-protein] C-acyltransferase (decarboxylating) (rxn05367_c0), EC 2.3.1.0
   Malonyl-acyl-carrierprotein- + 6-methyl-octanoyl-ACP → CO2 + ACP + 8-methyl-3-oxo-decanoyl-ACP  (cytosol)
   Genes: WS105_RS03130

101. 8-methyl-3-oxo-decanoyl-ACP:NADP+ oxidoreductase (rxn05368_c0), EC 1.1.1.0
   NADPH + H+ + 8-methyl-3-oxo-decanoyl-ACP ⇌ NADP + 8-methyl-3-hydroxy-decanoyl-ACP  (cytosol)
   Genes: WS105_RS03110

102. 8-methyl-3-hydroxy-decanoyl-ACP hydro-lyase (rxn05369_c0), EC 4.2.1.0
   8-methyl-3-hydroxy-decanoyl-ACP → H2O + 8-methyl-trans-dec-2-enoyl-ACP  (cytosol)

103. 8-methyl-trans-dec-2-enoyl-ACP:NAD+ oxidoreductase (A-specific) (rxn05435_c0), EC 1.3.1.0
   NADH + H+ + 8-methyl-trans-dec-2-enoyl-ACP → NAD + 8-methyl-decanoyl-ACP  (cytosol)

104. 8-methyl-decanoyl-ACP:malonyl-[acyl-carrier-protein] C-acyltransferase (decarboxylating) (rxn05371_c0), EC 2.3.1.0
   Malonyl-acyl-carrierprotein- + 8-methyl-decanoyl-ACP → CO2 + ACP + 10-methyl-3-oxo-dodecanoyl-ACP  (cytosol)
   Genes: WS105_RS03130

105. 10-methyl-3-oxo-dodecanoyl-ACP:NADP+ oxidoreductase (rxn05372_c0), EC 1.1.1.0
   NADPH + H+ + 10-methyl-3-oxo-dodecanoyl-ACP ⇌ NADP + 10-methyl-3-hydroxy-dodecanoyl-ACP  (cytosol)
   Genes: WS105_RS03110

106. 10-methyl-3-hydroxy-dodecanoyl-ACP hydro-lyase (rxn05373_c0), EC 4.2.1.0
   10-methyl-3-hydroxy-dodecanoyl-ACP → H2O + 10-methyl-trans-dodec-2-enoyl-ACP  (cytosol)

107. 10-methyl-trans-dodec-2-enoyl-ACP:NAD+ oxidoreductase (A-specific) (rxn05436_c0), EC 1.3.1.0
   NADH + H+ + 10-methyl-trans-dodec-2-enoyl-ACP → NAD + 10-methyl-dodecanoyl-ACP  (cytosol)

108. 10-methyl-dodecanoyl-ACP:malonyl-[acyl-carrier-protein] C-acyltransferase (decarboxylating) (rxn05375_c0), EC 2.3.1.0
   Malonyl-acyl-carrierprotein- + 10-methyl-dodecanoyl-ACP → CO2 + ACP + 12-methyl-3-oxo-tetra-decanoyl-ACP  (cytosol)
   Genes: WS105_RS03130

109. 12-methyl-3-oxo-tetra-decanoyl-ACP:NADP+ oxidoreductase (rxn05376_c0), EC 1.1.1.0
   NADPH + H+ + 12-methyl-3-oxo-tetra-decanoyl-ACP ⇌ NADP + 12-methyl-3-hydroxy-tetra-decanoyl-ACP  (cytosol)
   Genes: WS105_RS03110

110. 12-methyl-3-hydroxy-tetra-decanoyl-ACP hydro-lyase (rxn05377_c0), EC 4.2.1.0
   12-methyl-3-hydroxy-tetra-decanoyl-ACP → H2O + 12-methyl-trans-tetra-dec-2-enoyl-ACP  (cytosol)

111. 12-methyl-trans-tetra-dec-2-enoyl-ACP:NAD+ oxidoreductase (A-specific) (rxn05437_c0), EC 1.3.1.0
   NADH + H+ + 12-methyl-trans-tetra-dec-2-enoyl-ACP → NAD + 12-methyl-tetra-decanoyl-ACP  (cytosol)

112. 12-methyl-tetra-decanoyl-ACP:malonyl-[acyl-carrier-protein] C-acyltransferase (decarboxylating) (rxn05379_c0), EC 2.3.1.0
   Malonyl-acyl-carrierprotein- + 12-methyl-tetra-decanoyl-ACP → CO2 + ACP + 14-methyl-3-oxo-hexa-decanoyl-ACP  (cytosol)
   Genes: WS105_RS03130

113. 14-methyl-3-oxo-hexa-decanoyl-ACP:NADP+ oxidoreductase (rxn05380_c0), EC 1.1.1.0
   NADPH + H+ + 14-methyl-3-oxo-hexa-decanoyl-ACP ⇌ NADP + 14-methyl-3-hydroxy-hexa-decanoyl-ACP  (cytosol)
   Genes: WS105_RS03110

114. 14-methyl-3-hydroxy-hexa-decanoyl-ACP hydro-lyase (rxn05381_c0), EC 4.2.1.0
   14-methyl-3-hydroxy-hexa-decanoyl-ACP → H2O + 14-methyl-trans-hexa-dec-2-enoyl-ACP  (cytosol)

115. 14-methyl-trans-hexa-dec-2-enoyl-ACP:NAD+ oxidoreductase (A-specific) (rxn05438_c0), EC 1.3.1.0
   NADH + H+ + 14-methyl-trans-hexa-dec-2-enoyl-ACP → NAD + 14-methyl-hexa-decanoyl-ACP  (cytosol)

116. DNA replication (rxn13783_c0)
   → DNA replication  (cytosol)
   Genes: WS105_RS04110 and WS105_RS03285 and WS105_RS00015 and WS105_RS00415 and WS105_RS00700 and WS105_RS00035 and WS105_RS02730 and WS105_RS06110 and WS105_RS00010 and WS105_RS02335 and WS105_RS02555 and WS105_RS06140 and WS105_RS01830 and WS105_RS02585 and WS105_RS02810 and WS105_RS00300 and WS105_RS04155 and WS105_RS00030 and WS105_RS04160 and WS105_RS02590 and WS105_RS04230

117. aminopeptidase (rxn12637_c0), EC 3.4.13.18
   H2O + gly-asp-L ⇌ Glycine + L-Aspartate  (cytosol)
   Genes: WS105_RS04405 or WS105_RS05345

118. Gly-Phe aminopeptidase (rxn12846_c0), EC 3.4.11.2
   H2O + Gly-Phe ⇌ Glycine + L-Phenylalanine  (cytosol)
   Genes: WS105_RS04405 or WS105_RS05345

119. aminopeptidase (rxn12641_c0), EC 3.4.13.18
   H2O + L-alanylglycine ⇌ Glycine + L-Alanine  (cytosol)
   Genes: WS105_RS04405 or WS105_RS05345

120. Gly-Try aminopeptidase (rxn12847_c0), EC 3.4.11.2
   H2O + Gly-Tyr ⇌ Glycine + L-Tyrosine  (cytosol)
   Genes: WS105_RS04405 or WS105_RS05345

121. aminopeptidase (rxn12646_c0), EC 3.4.13.18
   H2O + Gly-Gln ⇌ Glycine + L-Glutamine  (cytosol)
   Genes: WS105_RS04405 or WS105_RS05345

122. Gly-Cys aminopeptidase (rxn12844_c0), EC 3.4.11.2
   H2O + Gly-Cys ⇌ Glycine + L-Cysteine  (cytosol)
   Genes: WS105_RS04405 or WS105_RS05345

123. methionyl aminopeptidase (rxn12634_c0)
   H2O + gly-glu-L ⇌ L-Glutamate + Glycine  (cytosol)
   Genes: WS105_RS04405 or WS105_RS05345

124. 10-Formyltetrahydrofolate:L-glutamate ligase (ADP-forming) (rxn01210_c0), EC 6.3.2.12, 6.3.2.17
   ATP + L-Glutamate + 10-Formyltetrahydrofolate → ADP + Phosphate + H+ + 10-Formyl-THF-L-glutamate  (cytosol)
   Genes: WS105_RS04580 and WS105_RS05210

125. methionyl aminopeptidase (rxn12640_c0)
   H2O + ala-L-glu-L ⇌ L-Glutamate + L-Alanine  (cytosol)
   Genes: WS105_RS04405 or WS105_RS05345

126. 4-Hydroxy-L-glutamate:2-oxoglutarate aminotransferase (rxn02339_c0), EC 2.6.1.23
   2-Oxoglutarate + 4-Hydroxy-L-glutamate ⇌ L-Glutamate + 4-Hydroxy-2-oxoglutarate  (cytosol)
   Genes: WS105_RS04710

127. methionyl aminopeptidase (rxn12644_c0)
   H2O + ala-L-Thr-L ⇌ L-Alanine + L-Threonine  (cytosol)
   Genes: WS105_RS04405 or WS105_RS05345

128. aminopeptidase (rxn12639_c0), EC 3.4.13.18
   H2O + Ala-Gln ⇌ L-Alanine + L-Glutamine  (cytosol)
   Genes: WS105_RS04405 or WS105_RS05345

129. aminopeptidase (rxn12633_c0), EC 3.4.13.18
   H2O + ala-L-asp-L ⇌ L-Alanine + L-Aspartate  (cytosol)
   Genes: WS105_RS04405 or WS105_RS05345

130. aminopeptidase (rxn12642_c0), EC 3.4.13.18
   H2O + Ala-His ⇌ L-Alanine + L-Histidine  (cytosol)
   Genes: WS105_RS04405 or WS105_RS05345

131. methionyl aminopeptidase (rxn12636_c0)
   H2O + H+ + met-L-ala-L ⇌ L-Alanine + L-Methionine  (cytosol)
   Genes: WS105_RS04405 or WS105_RS05345

132. rxn00281 (rxn00281_c0), EC 2.3.1.-
   Acetyl-CoA + L-Alanine → CoA + 2-Amino-4-oxopentanoate  (cytosol)

133. aminopeptidase (rxn12635_c0), EC 3.4.13.18
   H2O + Gly-Met ⇌ Glycine + L-Methionine  (cytosol)
   Genes: WS105_RS04405 or WS105_RS05345

134. Gly-Leu aminopeptidase (rxn12845_c0), EC 3.4.11.2
   H2O + Gly-Leu ⇌ Glycine + L-Leucine  (cytosol)
   Genes: WS105_RS04405 or WS105_RS05345

135. methionyl aminopeptidase (rxn12645_c0)
   H2O + gly-asn-L ⇌ Glycine + L-Asparagine  (cytosol)
   Genes: WS105_RS04405 or WS105_RS05345

136. para-aminobenzoate synthetase component II (rxn11258_c0)
   L-Glutamine + Chorismate → Pyruvate + L-Glutamate + H+ + ABEE  (cytosol)

137. 2-Acetolactate pyruvate-lyase (carboxylating) (rxn02185_c0), EC 2.2.1.6
   TPP + ALCTT ⇌ Pyruvate + 2-Hydroxyethyl-ThPP  (cytosol)
   Genes: WS105_RS05670

138. (S)-2-Aceto-2-hydroxybutanoate pyruvate-lyase (carboxylating) (rxn03194_c0), EC 2.2.1.6
   2-Oxobutyrate + 2-Hydroxyethyl-ThPP → TPP + 2-Aceto-2-hydroxybutanoate  (cytosol)

139. myristoyl-lipoteichoic acid synthesis (n=24), unlinked, D-alanine substituted (rxn10317_c0)
   24 ATP + 24 D-Alanine + Myristoyllipoteichoic acid (n=24), linked, unsubstituted → 24 PPi + 24 AMP + 50 H+ + Myristoyllipoteichoic acid (n=24), linked, D-alanine substituted  (cytosol)
   Genes: WS105_RS03955

140. 4-methyl-pentanoyl-ACP:malonyl-[acyl-carrier-protein] C-acyltransferase (decarboxylating) (rxn05413_c0), EC 2.3.1.0
   Malonyl-acyl-carrierprotein- + 4-methyl-pentanoyl-ACP → CO2 + ACP + 6-methyl-3-oxo-heptanoyl-ACP  (cytosol)
   Genes: WS105_RS03130

141. 6-methyl-3-oxo-heptanoyl-ACP:NADP+ oxidoreductase (rxn05414_c0), EC 1.1.1.0
   NADPH + H+ + 6-methyl-3-oxo-heptanoyl-ACP ⇌ NADP + 6-methyl-3-hydroxy-heptanoyl-ACP  (cytosol)
   Genes: WS105_RS03110

142. 2-Acetolactate carboxy-lyase (rxn02113_c0), EC 4.1.1.5
   H+ + ALCTT → CO2 + ACTN  (cytosol)
   Genes: WS105_RS05675

143. NAD kinase (dTTP) (rxn10060_c0), EC 2.7.1.23
   NAD + TTP ⇌ NADP + H+ + dTDP  (cytosol)
   Genes: WS105_RS02430

144. methionyl aminopeptidase (rxn12638_c0)
   H2O + gly-pro-L → Glycine + L-Proline  (cytosol)
   Genes: WS105_RS04405 or WS105_RS05345

145. FACOAL150(anteiso) (rxn05248_c0), EC 6.2.1.3
   ATP + CoA + fa4 → PPi + AMP + fa4coa  (cytosol)
   Genes: WS105_RS00330

146. 6-methyl-heptanoyl-ACP:malonyl-[acyl-carrier-protein] C-acyltransferase (decarboxylating) (rxn05417_c0), EC 2.3.1.0
   Malonyl-acyl-carrierprotein- + 6-methyl-heptanoyl-ACP → CO2 + ACP + 8-methyl-3-oxo-nonanoyl-ACP  (cytosol)
   Genes: WS105_RS03130

147. 8-methyl-3-oxo-nonanoyl-ACP:NADP+ oxidoreductase (rxn05418_c0), EC 1.1.1.0
   NADPH + H+ + 8-methyl-3-oxo-nonanoyl-ACP ⇌ NADP + 8-methyl-3-hydroxy-nonanoyl-ACP  (cytosol)
   Genes: WS105_RS03110

148. NCAIR synthetase and NCAIR mutase (rxn05229_c0)
   ATP + H2CO3 + AIR → ADP + Phosphate + H+ + 5'-Phosphoribosyl-4-carboxy-5-aminoimidazole  (cytosol)
   Genes: WS105_RS03945 and WS105_RS01515 and WS105_RS03950 and WS105_RS01510

149. isopentadecanoyl-lipoteichoic acid synthesis (n=24), unlinked, D-alanine substituted (rxn10322_c0)
   24 ATP + 24 D-Alanine + Isopentadecanoyllipoteichoic acid (n=24), linked, unsubstituted → 24 PPi + 24 AMP + 48 H+ + Isopentadecanoyllipoteichoic acid (n=24), linked, D-alanine substituted  (cytosol)
   Genes: WS105_RS03955

150. Acetyl-CoA:carbon-dioxide ligase (ADP-forming) (rxn06673_c0), EC 6.4.1.2
   Acetyl-CoA + Carboxybiotin-carboxyl-carrier protein → Malonyl-CoA + Holo-[carboxylase]  (cytosol)
   Genes: WS105_RS03085 and WS105_RS03080

151. guanylate kinase (GMP:dATP) (rxn09562_c0)
   H+ + dATP + GMP ⇌ GDP + dADP  (cytosol)
   Genes: WS105_RS00435 and WS105_RS05055

152. RNA transcription (rxn13784_c0)
   → RNA transcription  (cytosol)
   Genes: WS105_RS04250 and WS105_RS00320 and WS105_RS01935 and WS105_RS02735 and WS105_RS01900 and WS105_RS02450 and WS105_RS00325 and WS105_RS02175 and WS105_RS06965 and WS105_RS02965 and WS105_RS06190 and WS105_RS05930

153. isotetradecanoyl-lipoteichoic acid synthesis (n=24), unlinked, D-alanine substituted (rxn10321_c0)
   24 ATP + 24 D-Alanine + Isotetradecanoyllipoteichoic acid (n=24), linked, unsubstituted → 24 PPi + 24 AMP + 48 H+ + Isotetradecanoyllipoteichoic acid (n=24), linked, D-alanine substituted  (cytosol)
   Genes: WS105_RS03955

154. aminopeptidase (rxn12643_c0), EC 3.4.13.18
   H2O + Ala-Leu → L-Alanine + L-Leucine  (cytosol)
   Genes: WS105_RS04405 or WS105_RS05345

155. FACOAL170(anteiso) (rxn05251_c0), EC 6.2.1.3
   ATP + CoA + fa12 → PPi + AMP + fa12coa  (cytosol)
   Genes: WS105_RS00330

156. Protein biosynthesis (rxn13782_c0)
   → Protein biosynthesis  (cytosol)
   Genes: WS105_RS05965 and WS105_RS06030 and WS105_RS06035 and WS105_RS06000 and WS105_RS04035 and WS105_RS01330 and WS105_RS05855 and WS105_RS05590 and WS105_RS04875 and WS105_RS06050 and WS105_RS05995 and WS105_RS02090 and WS105_RS01925 and WS105_RS06005 and WS105_RS02340 and WS105_RS06040 and WS105_RS06045 and WS105_RS05925 and WS105_RS05845 and WS105_RS00990 and WS105_RS04595 and WS105_RS05215 and WS105_RS00305 and WS105_RS05780 and WS105_RS00505 and WS105_RS01770 and WS105_RS01350 and WS105_RS02105 and WS105_RS01235 and WS105_RS02095 and WS105_RS05970 and WS105_RS05775 and WS105_RS00005 and WS105_RS05485 and WS105_RS04590 and WS105_RS06055 and WS105_RS00120 and WS105_RS02345 and WS105_RS06015 and WS105_RS05940 and WS105_RS01835 and WS105_RS05945 and WS105_RS06225 and WS105_RS05890 and WS105_RS02135 and WS105_RS06020 and WS105_RS05585 and WS105_RS05985 and WS105_RS05935 and WS105_RS06010 and WS105_RS01870 and WS105_RS02140 and WS105_RS05630 and WS105_RS01005 and WS105_RS00295 and WS105_RS01010 and WS105_RS04040 and WS105_RS05850 and WS105_RS05980 and WS105_RS04305 and WS105_RS00215 and WS105_RS05705 and WS105_RS00630 and WS105_RS05975 and WS105_RS05990 and WS105_RS06025 and WS105_RS00405 and WS105_RS02300 and WS105_RS06060 and WS105_RS03615 and WS105_RS00995 and WS105_RS05115 and WS105_RS01940 and WS105_RS04560 and WS105_RS05490

157. 12-methyl-tridecanoyl-ACP:malonyl-[acyl-carrier-protein] C-acyltransferase (decarboxylating) (rxn05429_c0), EC 2.3.1.0
   Malonyl-acyl-carrierprotein- + 12-methyl-tridecanoyl-ACP → CO2 + ACP + 14-methyl-3-oxo-pentadecanoyl-ACP  (cytosol)
   Genes: WS105_RS03130

158. 14-methyl-3-oxo-pentadecanoyl-ACP:NADP+ oxidoreductase (rxn05430_c0), EC 1.1.1.0
   NADPH + H+ + 14-methyl-3-oxo-pentadecanoyl-ACP ⇌ NADP + 14-methyl-3-hydroxy-pentadecanoyl-ACP  (cytosol)
   Genes: WS105_RS03110

159. palmitoyl-lipoteichoic acid synthesis (n=24), unlinked, D-alanine substituted (rxn10316_c0)
   24 ATP + 24 D-Alanine + Palmitoyllipoteichoic acid (n=24), linked, unsubstituted → 24 PPi + 24 AMP + 48 H+ + Palmitoyllipoteichoic acid (n=24), linked, D-alanine substituted  (cytosol)
   Genes: WS105_RS03955

160. isohexadecanoyl-lipoteichoic acid synthesis (n=24), unlinked, D-alanine substituted (rxn10324_c0)
   24 ATP + 24 D-Alanine + Isohexadecanoyllipoteichoic acid (n=24), linked, unsubstituted → 24 PPi + 24 AMP + 48 H+ + Isohexadecanoyllipoteichoic acid (n=24), linked, D-alanine substituted  (cytosol)
   Genes: WS105_RS03955

161. 3-Oxooctodecanoyl-ACP:malonyl-[acyl-carrier-protein] C-acyltransferase (decarboxylating) (rxn05460_c0), EC 2.3.1.0
   hexadecanoyl-acp + Malonyl-acyl-carrierprotein- → CO2 + ACP + 3-Oxooctodecanoyl-ACP  (cytosol)
   Genes: WS105_RS03130

162. 3-Hydroxyoctodecanoyl-ACP:NADP+ oxidoreductase (rxn05461_c0), EC 1.1.1.0
   NADPH + H+ + 3-Oxooctodecanoyl-ACP ⇌ NADP + 3-Hydroxyoctodecanoyl-ACP  (cytosol)
   Genes: WS105_RS03110

163. rxn04132 (rxn04132_c0)
   H2O + 5-Hydroxyisourate → CO2 + H+ + (R)-Allantoin  (cytosol)

164. anteisopentadecanoyl-lipoteichoic acid synthesis (n=24), unlinked, D-alanine substituted (rxn10323_c0)
   24 ATP + 24 D-Alanine + Anteisopentadecanoyllipoteichoic acid (n=24), linked, unsubstituted → 24 PPi + 24 AMP + 47 H+ + Anteisopentadecanoyllipoteichoic acid (n=24), linked, D-alanine substituted  (cytosol)
   Genes: WS105_RS03955

165. D-mannose-6-phosphate aldose-ketose-isomerase (rxn00559_c0), EC 5.3.1.8
   D-mannose-6-phosphate ⇌ D-fructose-6-phosphate  (cytosol)
   Genes: WS105_RS06335

166. D-glucose-6-phosphate aldose-ketose-isomerase (rxn00558_c0), EC 5.3.1.9
   D-glucose-6-phosphate ⇌ D-fructose-6-phosphate  (cytosol)
   Genes: WS105_RS00965

167. FACOAL140(ISO) (rxn05247_c0), EC 6.2.1.3
   ATP + CoA + fa1 → PPi + AMP + fa1coa  (cytosol)
   Genes: WS105_RS00330

168. glycerol-3-phosphate: acyl-coa acyltransferase (16:0) (rxn10202_c0), EC 2.3.1.15
   H+ + Glycerol-3-phosphate + Palmitoyl-CoA → CoA + 1-hexadecanoyl-sn-glycerol 3-phosphate  (cytosol)
   Genes: WS105_RS02580 and WS105_RS01890

169. palmitoyl-1-acylglycerol-3-phosphate O-acyltransferase (rxn10211_c0), EC 2.3.1.51
   Palmitoyl-CoA + 1-hexadecanoyl-sn-glycerol 3-phosphate → CoA + 1,2-dihexadecanoyl-sn-glycerol 3-phosphate  (cytosol)
   Genes: WS105_RS04320

170. FACOAL170(ISO) (rxn05252_c0), EC 6.2.1.3
   ATP + CoA + fa11 → PPi + AMP + fa11coa  (cytosol)
   Genes: WS105_RS00330

171. FACOAL150(ISO) (rxn05249_c0), EC 6.2.1.3
   ATP + CoA + fa3 → PPi + AMP + fa3coa  (cytosol)
   Genes: WS105_RS00330

172. Dihydrolipoamide:NAD+ oxidoreductase (rxn01241_c0), EC 1.8.1.4
   NAD + Dihydrolipoamide ⇌ NADH + H+ + Lipoamide  (cytosol)
   Genes: WS105_RS03810

173. rxn04133 (rxn04133_c0)
   H2O + 5-Hydroxyisourate → CO2 + H+ + Allantoin  (cytosol)

174. 8-methyl-nonanoyl-ACP:malonyl-[acyl-carrier-protein] C-acyltransferase (decarboxylating) (rxn05421_c0), EC 2.3.1.0
   Malonyl-acyl-carrierprotein- + 8-methyl-nonanoyl-ACP → CO2 + ACP + 10-methyl-3-oxo-undecanoyl-ACP  (cytosol)
   Genes: WS105_RS03130

175. 10-methyl-3-oxo-undecanoyl-ACP:NADP+ oxidoreductase (rxn05422_c0), EC 1.1.1.0
   NADPH + H+ + 10-methyl-3-oxo-undecanoyl-ACP ⇌ NADP + 10-methyl-3-hydroxy-undecanoyl-ACP  (cytosol)
   Genes: WS105_RS03110

176. 10-methyl-undecanoyl-ACP:malonyl-[acyl-carrier-protein] C-acyltransferase (decarboxylating) (rxn05425_c0), EC 2.3.1.0
   Malonyl-acyl-carrierprotein- + 10-methyl-undecanoyl-ACP → CO2 + ACP + 12-methyl-3-oxo-tridecanoyl-ACP  (cytosol)
   Genes: WS105_RS03130

177. 12-methyl-3-oxo-tridecanoyl-ACP:NADP+ oxidoreductase (rxn05426_c0), EC 1.1.1.0
   NADPH + H+ + 12-methyl-3-oxo-tridecanoyl-ACP ⇌ NADP + 12-methyl-3-hydroxy-tridecanoyl-ACP  (cytosol)
   Genes: WS105_RS03110

178. anteisoheptadecanoyl-UDP-glucosyltransferase (monoglucosyl) (rxn10284_c0)
   UDP-glucose + 1,2-Dianteisoheptadecanoyl-sn-glycerol → UDP + Monoglucosyl-1,2 dianteisoheptadecanoylglycerol  (cytosol)

179. anteisoheptadecanoyl-UDP-glucosyltransferase (diglucosyl) (rxn10275_c0)
   UDP-glucose + Monoglucosyl-1,2 dianteisoheptadecanoylglycerol → UDP + Diglucosyl-1,2 dianteisoheptadecanoylglycerol  (cytosol)

180. anteisoheptadecanoyl-lipoteichoic acid synthesis (n=24), linked, unsubstituted (rxn10293_c0), EC 2.7.8.12
   24 CDPglycerol + Diglucosyl-1,2 dianteisoheptadecanoylglycerol → 24 CMP + 24 H+ + Anteisoheptadecanoyllipoteichoic acid (n=24), linked, unsubstituted  (cytosol)

181. anteisoheptadecanoyl-lipoteichoic acid synthesis (n=24), unlinked, D-alanine substituted (rxn10320_c0)
   24 ATP + 24 D-Alanine + Anteisoheptadecanoyllipoteichoic acid (n=24), linked, unsubstituted → 24 PPi + 24 AMP + 48 H+ + Anteisoheptadecanoyllipoteichoic acid (n=24), linked, D-alanine substituted  (cytosol)
   Genes: WS105_RS03955

182. anteisoheptadecanoyl-lipoteichoic acid synthesis (n=24), linked, N-acetylglucosamine substituted (rxn10311_c0), EC 2.7.8.-
   24 UDP-N-acetylglucosamine + Anteisoheptadecanoyllipoteichoic acid (n=24), linked, unsubstituted → 24 UDP + Anteisoheptadecanoyllipoteichoic acid (n=24), linked, N-acetyl-D-glucosamine  (cytosol)

183. anteisoheptadecanoyl-lipoteichoic acid synthesis (n=24), linked, glucose substituted (rxn10302_c0), EC 2.4.1.52
   24 UDP-glucose + Anteisoheptadecanoyllipoteichoic acid (n=24), linked, unsubstituted → 24 UDP + Anteisoheptadecanoyllipoteichoic acid (n=24), linked, glucose substituted  (cytosol)

184. 2-octaprenylphenol hydroxylase (rxn12225_c0)
   O2 + 2 2-Octaprenylphenol → 2 2-Octaprenyl-6-hydroxyphenol  (cytosol)

185. 4-hydroxy-benzyl-alcohol dehydrogenase (rxn12239_c0)
   NAD + 4-Hydroxy-benzylalcohol → NADH + H+ + p-Hydroxybenzaldehyde  (cytosol)

186. 2-octaprenyl-6-methoxyphenol hydroxylase (rxn12224_c0)
   O2 + 2-Octaprenyl-6-methoxyphenol → H2O + 2-Octaprenyl-6-methoxy-1,4-benzoquinone  (cytosol)

187. stearoyl-UDP-glucosyltransferase (monoglucosyl) (rxn10282_c0)
   UDP-glucose + 1,2-Diacyl-sn-glycerol dioctadecanoyl → UDP + Monoglucosyl-1,2 distearoylglycerol  (cytosol)

188. stearoyl-UDP-glucosyltransferase (diglucosyl) (rxn10273_c0)
   UDP-glucose + Monoglucosyl-1,2 distearoylglycerol → UDP + Diglucosyl-1,2 distearoylglycerol  (cytosol)

189. stearoyl-lipoteichoic acid synthesis (n=24), linked, unsubstituted (rxn10291_c0), EC 2.7.8.12
   24 CDPglycerol + Diglucosyl-1,2 distearoylglycerol → 24 CMP + 24 H+ + Stearoyllipoteichoic acid (n=24), linked, unsubstituted  (cytosol)

190. stearoyl-lipoteichoic acid synthesis (n=24), unlinked, D-alanine substituted (rxn10318_c0)
   24 ATP + 24 D-Alanine + Stearoyllipoteichoic acid (n=24), linked, unsubstituted → 24 PPi + 24 AMP + 48 H+ + Stearoyllipoteichoic acid (n=24), linked, D-alanine substituted  (cytosol)
   Genes: WS105_RS03955

191. stearoyl-lipoteichoic acid synthesis (n=24), linked, glucose substituted (rxn10300_c0), EC 2.4.1.52
   24 UDP-glucose + Stearoyllipoteichoic acid (n=24), linked, unsubstituted → 24 UDP + Stearoyllipoteichoic acid (n=24), linked, glucose substituted  (cytosol)

192. stearoyl-lipoteichoic acid synthesis (n=24), linked, N-acetylglucosamine substituted (rxn10309_c0), EC 2.7.8.-
   24 UDP-N-acetylglucosamine + Stearoyllipoteichoic acid (n=24), linked, unsubstituted → 24 UDP + Stearoyllipoteichoic acid (n=24), linked, N-acetyl-D-glucosamine  (cytosol)

193. TECA4S (rxn10197_c0)
   H2O + 30 UDP-glucose + 30 UDP-N-acetyl-D-galactosamine → 30 UDP + 30 H+ + 30 UMP + tcam  (cytosol)

194. rxn12008 (rxn12008_c0), EC 2.5.1.-
   Isopentenyldiphosphate + all-trans-Heptaprenyl diphosphate → PPi + H+ + Farnesylfarnesylgeraniol  (cytosol)

195. 2-Deoxyuridine,2-oxoglutarate:oxygen oxidoreductase (2'-hydroxylating) (rxn01369_c0), EC 1.14.11.3
   CO2 + Succinate + Uridine → O2 + 2-Oxoglutarate + Deoxyuridine  (cytosol)

196. Adenosine 3',5'-bisphosphate 3'-phosphohydrolase (rxn00137_c0), EC 3.1.3.7
   H2O + Adenosine 3-5-bisphosphate → Phosphate + AMP  (cytosol)

197. 3-aminopropanaldehyde dehydrogenase (rxn13795_c0)
   NADH + H+ + beta-Alanine → H2O + NAD + 3-aminopropanaldehyde  (cytosol)

198. 1,3-diaminopropane oxidase (rxn13786_c0)
   NH3 + H2O2 + H+ + 3-aminopropanaldehyde → H2O + O2 + 1,3-Propanediamine  (cytosol)

199. CDP-glycerol:poly(glycerophosphate) glycerophosphotransferase (rxn10192_c0), EC 2.7.8.12
   45 CDPglycerol + N-Acetyl-beta-D-mannosaminyl-1,4-N-acetyl-D- glucosaminyldiphosphoundecaprenol → 45 CMP + 45 H+ + Prenol-45n teichoic acid  (cytosol)

200. D-alanine-poly(phosphoribitol) ligase (rxn10191_c0), EC 6.1.1.13
   45 ATP + 45 D-Alanine + Prenol-45n teichoic acid → 45 PPi + 45 AMP + 90 H+ + Prenol-45n teichoic acid-alanine substituted  (cytosol)
   Genes: WS105_RS03965 and WS105_RS03960 and WS105_RS03955 and WS105_RS03970

201. Poly(glycerol-phosphate) alpha-glucosyltransferase (rxn10193_c0), EC 2.4.1.52
   45 UDP-glucose + Prenol-45n teichoic acid → 45 UDP + Prenol-45n teichoic acid-glucose substituted  (cytosol)

202. isoheptadecanoyl-UDP-glucosyltransferase (monoglucosyl) (rxn10283_c0)
   UDP-glucose + 1,2-Diisoheptadecanoyl-sn-glycerol → UDP + Monoglucosyl-1,2 diisoheptadecanoylglycerol  (cytosol)

203. isoheptadecanoyl-UDP-glucosyltransferase (diglucosyl) (rxn10274_c0)
   UDP-glucose + Monoglucosyl-1,2 diisoheptadecanoylglycerol → UDP + Diglucosyl-1,2 diisoheptadecanoylglycerol  (cytosol)

204. isoheptadecanoyl-lipoteichoic acid synthesis (n=24), linked, unsubstituted (rxn10292_c0), EC 2.7.8.12
   24 CDPglycerol + Diglucosyl-1,2 diisoheptadecanoylglycerol → 24 CMP + 24 H+ + Isoheptadecanoyllipoteichoic acid (n=24), linked, unsubstituted  (cytosol)

205. isoheptadecanoyl-lipoteichoic acid synthesis (n=24), unlinked, D-alanine substituted (rxn10319_c0)
   24 ATP + 24 D-Alanine + Isoheptadecanoyllipoteichoic acid (n=24), linked, unsubstituted → 24 PPi + 24 AMP + 48 H+ + Isoheptadecanoyllipoteichoic acid (n=24), linked, D-alanine substituted  (cytosol)
   Genes: WS105_RS03955

206. isoheptadecanoyl-lipoteichoic acid synthesis (n=24), linked, glucose substituted (rxn10301_c0), EC 2.4.1.52
   24 UDP-glucose + Isoheptadecanoyllipoteichoic acid (n=24), linked, unsubstituted → 24 UDP + Isoheptadecanoyllipoteichoic acid (n=24), linked, glucose substituted  (cytosol)

207. isoheptadecanoyl-lipoteichoic acid synthesis (n=24), linked, N-acetylglucosamine substituted (rxn10310_c0), EC 2.7.8.-
   24 UDP-N-acetylglucosamine + Isoheptadecanoyllipoteichoic acid (n=24), linked, unsubstituted → 24 UDP + Isoheptadecanoyllipoteichoic acid (n=24), linked, N-acetyl-D-glucosamine  (cytosol)

208. (S)-2-methylbutanoyl-CoA:oxygen 2,3-oxidoreductase (rxn02268_c0), EC 1.3.99.2
   2 H2O + 2 Tiglyl-CoA → O2 + 2 2-Methylbutyryl-CoA  (cytosol)

209. peptide-methionine:thioredoxin-disulfide S-oxidoreductase (rxn07438_c0), EC 1.8.4.12
   H2O + trdox + Peptide-L-methionine ⇌ trdrd + Peptide-L-methionine (R)-S-oxide  (cytosol)
   Genes: WS105_RS05840

210. hydrogen peroxide reductase (thioredoxin) (rxn09296_c0), EC 1.11.1.-
   H2O2 + trdrd → 2 H2O + trdox  (cytosol)
   Genes: WS105_RS02405

211. acetyl-phosphate ammonia:thioredoxin disulfide oxidoreductase(glycine-forming) (rxn11676_c0), EC 1.21.4.2
   H2O + NH3 + Acetylphosphate + trdox → Phosphate + Glycine + H+ + trdrd  (cytosol)